# Oxidative phosphorylation - Enterococcus sp. CR-Ec1
KEGG pathway eni00190
Organism: Enterococcus sp. CR-Ec1 (Prokaryotes > Bacteria > Bacilli > Enterococcus)
Genes are placed on KEGG's reference pathway by orthology. The organism may not use every step.
Only part of this genome's gene assignments is listed here.
Class: Metabolism > Energy metabolism

## Genes
* cydB (CXM95_00390): cytochrome bd ubiquinol oxidase subunit II [K00426; EC 7.1.1.7]
* atpF (CXM95_13290): F-type H+-transporting ATPase subunit b [K02109]
* atpD (CXM95_13270): F-type H+/Na+-transporting ATPase subunit beta [K02112; EC 7.1.2.2, 7.2.2.1]
* CXM95_11965: hypothetical protein [K02121]

## Modules complete in this genome
* F-type ATPase, prokaryotes and chloroplasts (M00157)
